Peptide metabolism in Staphylococcus aureus PPUKM 332 2009
Subsystem of AGORA2 Staphylococcus aureus PPUKM 332 2009, a genome-scale metabolic model of Staphylococcus aureus PPUKM 332 2009, version 2.01. It holds 18 reactions and 2 genes.

1. Hydrolysis of L-alanyl-L-aspartate, EC 3.4.11.23
   L-alanyl-L-aspartate + H2O ⇌ L-alanine + L-aspartate  (cytosol)
   Genes: C767_RS0109840 or C767_RS0104690

2. Hydrolysis of L-alanyl-L-glutamine, EC 3.4.11.23
   L-alanyl-L-glutamine + H2O ⇌ L-alanine + L-glutamine  (cytosol)
   Genes: C767_RS0109840 or C767_RS0104690

3. Hydrolysis of L-alanyl-L-glutamate, EC 3.4.11.23
   L-alanyl-L-glutamate + H2O ⇌ L-alanine + L-glutamate  (cytosol)
   Genes: C767_RS0109840 or C767_RS0104690

4. Hydrolysis of L-alanylglycine, EC 3.4.11.23
   L-alanylglycine + H2O ⇌ L-alanine + Glycine  (cytosol)
   Genes: C767_RS0109840 or C767_RS0104690

5. Hydrolysis of L-alanyl-L-histidine, EC 3.4.11.23
   L-alanyl-L-histidine + H2O ⇌ L-alanine + L-histidine  (cytosol)
   Genes: C767_RS0109840 or C767_RS0104690

6. Hydrolysis of L-alanyl-L-leucine, EC 3.4.11.23
   L-alanyl-L-leucine + H2O ⇌ L-alanine + L-leucine  (cytosol)
   Genes: C767_RS0109840 or C767_RS0104690

7. Hydrolysis of L-alanyl-L-threonine, EC 3.4.11.23
   L-alanyl-L-threonine + H2O ⇌ L-alanine + L-threonine  (cytosol)
   Genes: C767_RS0109840 or C767_RS0104690

8. Hydrolysis of L-methionyl-L-alanine, EC 3.4.11.23
   H2O + L-methionyl-L-alanine ⇌ L-alanine + L-methionine  (cytosol)
   Genes: C767_RS0109840 or C767_RS0104690

9. Hydrolysis of Glycyl-L-methionine, EC 3.4.11.23
   Glycyl-L-methionine + H2O ⇌ Glycine + L-methionine  (cytosol)
   Genes: C767_RS0109840 or C767_RS0104690

10. Hydrolysis of Glycyl-L-asparagine, EC 3.4.11.23
   Glycyl-L-asparagine + H2O ⇌ L-asparagine + Glycine  (cytosol)
   Genes: C767_RS0109840 or C767_RS0104690

11. Hydrolysis of Glycyl-L-aspartate, EC 3.4.11.23
   Glycyl-L-aspartate + H2O ⇌ L-aspartate + Glycine  (cytosol)
   Genes: C767_RS0109840 or C767_RS0104690

12. Hydrolysis of Glycyl-L-glutamine, EC 3.4.11.23
   Glycyl-L-glutamine + H2O ⇌ L-glutamine + Glycine  (cytosol)
   Genes: C767_RS0109840 or C767_RS0104690

13. Hydrolysis of Glycyl-L-glutamate, EC 3.4.11.23
   Glycyl-L-glutamate + H2O ⇌ L-glutamate + Glycine  (cytosol)
   Genes: C767_RS0109840 or C767_RS0104690

14. Hydrolysis of Glycylleucine, EC 3.4.11.2
   Glycylleucine + H2O ⇌ Glycine + L-leucine  (cytosol)
   Genes: C767_RS0109840 or C767_RS0104690

15. Hydrolysis of Glycylphenylalanine, EC 3.4.11.2
   Glycylphenylalanine + H2O ⇌ Glycine + L-phenylalanine  (cytosol)
   Genes: C767_RS0109840 or C767_RS0104690

16. Hydrolysis of Prolylglycine, EC 3.4.13.18
   Glycylproline + H2O ⇌ Glycine + L-proline  (cytosol)
   Genes: C767_RS0109840 or C767_RS0104690

17. Hydrolysis of Glycyl-L-tyrosine, EC 3.4.11.23
   Glycyl-L-tyrosine + H2O ⇌ Glycine + L-tyrosine  (cytosol)
   Genes: C767_RS0109840 or C767_RS0104690

18. Gly-Cys aminopeptidase
   Gly-Cys + H2O → L-cysteine + Glycine  (cytosol)
   Genes: C767_RS0109840 or C767_RS0104690